A KEGG organism pathway
Organism: Mesorhizobium erdmanii (Prokaryotes > Bacteria > Alphaproteobacteria > Mesorhizobium) (part 4 of 9)
Genes are placed on KEGG's reference pathway by orthology. The organism may not use every step.

[Reaction sequence 64]
8) 6-(Hydroxymethyl)-7,8-dihydropterin <=> 6-Hydroxymethyl-7,8-dihydropterin diphosphate. ATP + 6-(Hydroxymethyl)-7,8-dihydropterin <=> AMP + 6-Hydroxymethyl-7,8-dihydropterin diphosphate (R03503, EC 2.7.6.3). Catalysed by 2-amino-4-hydroxy-6-hydroxymethyldihydropteridine diphosphokinase: folK (EB233_18800).
9) From the product of step 7: 6-(Hydroxymethyl)-7,8-dihydropterin <=> Dihydropteroate. 6-(Hydroxymethyl)-7,8-dihydropterin + 4-Aminobenzoate <=> Dihydropteroate + H2O (R03066, EC 2.5.1.15). Catalysed by dihydropteroate synthase: folP (EB233_18790).
10) From the product of step 8: 6-Hydroxymethyl-7,8-dihydropterin diphosphate <=> Dihydropteroate. 6-Hydroxymethyl-7,8-dihydropterin diphosphate + 4-Aminobenzoate <=> Diphosphate + Dihydropteroate (R03067, EC 2.5.1.15). Catalysed by dihydropteroate synthase: folP.
11) Dihydropteroate <=> Dihydrofolate. ATP + Dihydropteroate + L-Glutamate <=> ADP + Orthophosphate + Dihydrofolate (R02237, EC 6.3.2.12, 6.3.2.17). Catalysed by dihydrofolate synthase / folylpolyglutamate synthase: EB233_02125.
12) Dihydrofolate <=> Tetrahydrofolate. Tetrahydrofolate + NAD+ <=> Dihydrofolate + NADH + H+ (R00936, EC 1.5.1.3). Catalysed by dihydrofolate reductase: EB233_16450. Alternatively: Tetrahydrofolate + NADP+ <=> Dihydrofolate + NADPH + H+ (R00939, EC 1.5.1.3). Catalysed by dihydrofolate reductase: EB233_16450.

[Reaction sequence 65 (genes listed for only part of it)]
1) Uroporphyrinogen III <=> Precorrin 2. Reaction R03194 (cobA), as in step 1 of reaction sequence 7.
2) Precorrin 2 <=> Sirohydrochlorin. Precorrin 2 + NAD+ <=> Sirohydrochlorin + NADH + H+ (R03947, EC 1.3.1.76). Catalysed by uroporphyrin-III C-methyltransferase / precorrin-2 dehydrogenase / sirohydrochlorin ferrochelatase: cobA.
3) Sirohydrochlorin <=> Cobalt-sirohydrochlorin. Reaction R05807. No gene is listed for this step.
4) Cobalt-sirohydrochlorin <=> Cobalt-factor III. Cobalt-sirohydrochlorin + S-Adenosyl-L-methionine <=> Cobalt-factor III + S-Adenosyl-L-homocysteine (R05808, EC 2.1.1.151). Catalysed by precorrin-2/cobalt-factor-2 C20-methyltransferase: EB233_16775.
5) Cobalt-factor III <=> Cobalt-precorrin 4. S-Adenosyl-L-methionine + Cobalt-factor III + Reduced acceptor <=> S-Adenosyl-L-homocysteine + Cobalt-precorrin 4 + Acceptor (R11580, EC 2.1.1.272). Catalysed by precorrin-3B C17-methyltransferase / cobalt-factor III methyltransferase: EB233_16770.
6) Cobalt-precorrin 4 <=> Cobalt-precorrin 5A. Cobalt-precorrin 4 + S-Adenosyl-L-methionine <=> Cobalt-precorrin 5A + S-Adenosyl-L-homocysteine (R05810, EC 2.1.1.271). Catalysed by precorrin-4/cobalt-precorrin-4 C11-methyltransferase: cobM.
7) Cobalt-precorrin 5A <=> Cobalt-precorrin 5B. Cobalt-precorrin 5A + H2O <=> Cobalt-precorrin 5B + Acetaldehyde (R07772, EC 3.7.1.12). Catalysed by cobalt-precorrin 5A hydrolase: EB233_16755.
8) Cobalt-precorrin 5B <=> Cobalt-precorrin 6. Reaction R07773. No gene is listed for this step.
9) Cobalt-precorrin 6 <=> Cobalt-dihydro-precorrin 6. Cobalt-precorrin 6 + NADH + H+ <=> Cobalt-dihydro-precorrin 6 + NAD+ (R05812, EC 1.3.1.106). Catalysed by precorrin-6A/cobalt-precorrin-6A reductase: EB233_16765.
10) Cobalt-dihydro-precorrin 6 <=> Cobalt-precorrin 7. Cobalt-dihydro-precorrin 6 + S-Adenosyl-L-methionine <=> Cobalt-precorrin 7 + S-Adenosyl-L-homocysteine + CO2 (R07774, EC 2.1.1.196). Catalysed by precorrin-6B C5,15-methyltransferase / cobalt-precorrin-6B C5,C15-methyltransferase: EB233_16760.
11) Cobalt-precorrin 7 <=> Cobalt-precorrin 8. Cobalt-precorrin 7 + S-Adenosyl-L-methionine <=> Cobalt-precorrin 8 + S-Adenosyl-L-homocysteine (R07775, EC 2.1.1.289). Catalysed by precorrin-6B C5,15-methyltransferase / cobalt-precorrin-6B C5,C15-methyltransferase: EB233_16760.
12) Cobalt-precorrin 8 <=> Cobyrinate (R05814, EC 5.4.99.60). Catalysed by precorrin-8X/cobalt-precorrin-8 methylmutase: EB233_16780.
13) Cobyrinate <=> Cob(II)yrinate a,c diamide. Cobyrinate + 2 L-Glutamine + 2 ATP + 2 H2O <=> Cob(II)yrinate a,c diamide + 2 L-Glutamate + 2 ADP + 2 Orthophosphate (R05815, EC 6.3.5.11). Catalysed by cobyrinic acid a,c-diamide synthase: EB233_16740.

[Reaction sequence 66 (genes listed for only part of it)]
1) L-Glutamate <=> L-Glutamyl-tRNA(Glu). tRNA(Glu) + L-Glutamate + ATP <=> L-Glutamyl-tRNA(Glu) + Diphosphate + AMP (R05578, EC 6.1.1.17). Catalysed by glutamyl-tRNA synthetase: EB233_18695, EB233_19400.
2) L-Glutamyl-tRNA(Glu) <=> (S)-4-Amino-5-oxopentanoate. Reaction R04109. No gene is listed for this step.
3) (S)-4-Amino-5-oxopentanoate <=> 5-Aminolevulinate. 5-Aminolevulinate <=> (S)-4-Amino-5-oxopentanoate (R02272, EC 5.4.3.8). Catalysed by glutamate-1-semialdehyde 2,1-aminomutase: EB233_01795, EB233_08460, EB233_27645.
4) 5-Aminolevulinate <=> Porphobilinogen. 2 5-Aminolevulinate <=> Porphobilinogen + 2 H2O (R00036, EC 4.2.1.24). Catalysed by porphobilinogen synthase: hemB (EB233_22100).
5) Porphobilinogen <=> Hydroxymethylbilane. 4 Porphobilinogen + H2O <=> Hydroxymethylbilane + 4 Ammonia (R00084, EC 2.5.1.61). Catalysed by hydroxymethylbilane synthase: EB233_05435.
6) Hydroxymethylbilane <=> Uroporphyrinogen III. Hydroxymethylbilane <=> Uroporphyrinogen III + H2O (R03165, EC 4.2.1.75). Catalysed by uroporphyrinogen-III synthase: EB233_05440.
7) Uroporphyrinogen III <=> Coproporphyrinogen III. Uroporphyrinogen III <=> Coproporphyrinogen III + 4 CO2 (R03197, EC 4.1.1.37). Catalysed by uroporphyrinogen decarboxylase: EB233_04380.
8) Coproporphyrinogen III <=> Protoporphyrinogen IX. Coproporphyrinogen III + Oxygen <=> Protoporphyrinogen IX + 2 CO2 + 2 H2O (R03220, EC 1.3.3.3). Catalysed by coproporphyrinogen III oxidase: EB233_11520. Alternatively: Coproporphyrinogen III + 2 S-Adenosyl-L-methionine <=> Protoporphyrinogen IX + 2 CO2 + 2 L-Methionine + 2 5'-Deoxyadenosine (R06895, EC 1.3.98.3). Catalysed by oxygen-independent coproporphyrinogen III oxidase: hemN (EB233_28215).
9) Protoporphyrinogen IX <=> Protoporphyrin. Protoporphyrinogen IX + 3 Acceptor <=> Protoporphyrin + 3 Reduced acceptor (R12605, EC 1.3.99.-). Catalysed by protoporphyrinogen IX oxidase: hemJ (EB233_04385).
10) Protoporphyrin <=> Heme. Protoporphyrin + Fe2+ <=> Heme + 2 H+ (R00310, EC 4.98.1.1). Catalysed by protoporphyrin/coproporphyrin ferrochelatase: EB233_10215.

[Reaction sequence 67 (genes listed for only part of it)]
1) UDP-N-acetyl-alpha-D-glucosamine <=> UDP-3-O-(3-hydroxytetradecanoyl)-N-acetylglucosamine. (3R)-3-Hydroxytetradecanoyl-[acyl-carrier protein] + UDP-N-acetyl-alpha-D-glucosamine <=> Acyl-carrier protein + UDP-3-O-(3-hydroxytetradecanoyl)-N-acetylglucosamine (R04567, EC 2.3.1.129). Catalysed by UDP-N-acetylglucosamine acyltransferase: EB233_19380.
2) UDP-3-O-(3-hydroxytetradecanoyl)-N-acetylglucosamine <=> UDP-3-O-(3-hydroxytetradecanoyl)-D-glucosamine. UDP-3-O-(3-hydroxytetradecanoyl)-N-acetylglucosamine + H2O <=> UDP-3-O-(3-hydroxytetradecanoyl)-D-glucosamine + Acetate (R04587, EC 3.5.1.108). Catalysed by UDP-3-O-[3-hydroxymyristoyl] N-acetylglucosamine deacetylase: EB233_16075.
3) UDP-3-O-(3-hydroxytetradecanoyl)-D-glucosamine <=> UDP-2,3-bis(3-hydroxytetradecanoyl)glucosamine. UDP-3-O-(3-hydroxytetradecanoyl)-D-glucosamine + (3R)-3-Hydroxytetradecanoyl-[acyl-carrier protein] <=> UDP-2,3-bis(3-hydroxytetradecanoyl)glucosamine + Acyl-carrier protein (R04550, EC 2.3.1.191). Catalysed by UDP-3-O-[3-hydroxymyristoyl] glucosamine N-acyltransferase: lpxD (EB233_19370).
4) UDP-2,3-bis(3-hydroxytetradecanoyl)glucosamine <=> Lipid X. UDP-2,3-bis(3-hydroxytetradecanoyl)glucosamine + H2O <=> UMP + Lipid X (R04549, EC 3.6.1.54). Catalysed by UDP-2,3-diacylglucosamine hydrolase: EB233_19385.
5) UDP-2,3-bis(3-hydroxytetradecanoyl)glucosamine + Lipid X <=> Lipid A disaccharide. UDP-2,3-bis(3-hydroxytetradecanoyl)glucosamine + Lipid X <=> UDP + Lipid A disaccharide (R04606, EC 2.4.1.182). Catalysed by lipid-A-disaccharide synthase: EB233_19390.
6) Lipid A disaccharide <=> 2,3,2'3'-Tetrakis(3-hydroxytetradecanoyl)-D-glucosaminyl-1,6-beta-D-glucosamine 1,4'-bisphosphate. ATP + Lipid A disaccharide <=> ADP + 2,3,2'3'-Tetrakis(3-hydroxytetradecanoyl)-D-glucosaminyl-1,6-beta-D-glucosamine 1,4'-bisphosphate (R04657, EC 2.7.1.130). Catalysed by tetraacyldisaccharide 4'-kinase: EB233_22790.
7) 2,3,2'3'-Tetrakis(3-hydroxytetradecanoyl)-D-glucosaminyl-1,6-beta-D-glucosamine 1,4'-bisphosphate <=> 3-Deoxy-D-manno-octulosonyl-lipid IV(A). 2,3,2'3'-Tetrakis(3-hydroxytetradecanoyl)-D-glucosaminyl-1,6-beta-D-glucosamine 1,4'-bisphosphate + CMP-3-deoxy-D-manno-octulosonate <=> 3-Deoxy-D-manno-octulosonyl-lipid IV(A) + CMP (R04658, EC 2.4.99.12). Catalysed by 3-deoxy-D-manno-octulosonic-acid transferase: EB233_22795.
8) 3-Deoxy-D-manno-octulosonyl-lipid IV(A) <=> KDO2-lipid IVA. 3-Deoxy-D-manno-octulosonyl-lipid IV(A) + CMP-3-deoxy-D-manno-octulosonate <=> KDO2-lipid IVA + CMP (R05074, EC 2.4.99.13). Catalysed by 3-deoxy-D-manno-octulosonic-acid transferase: EB233_22795.
9) KDO2-lipid IVA <=> Lauroyl-KDO2-lipid IV(A). Dodecanoyl-[acyl-carrier protein] + KDO2-lipid IVA <=> Lauroyl-KDO2-lipid IV(A) + Acyl-carrier protein (R05146, EC 2.3.1.241). Catalysed by Kdo2-lipid IVA lauroyltransferase/acyltransferase: EB233_17545.
10) Lauroyl-KDO2-lipid IV(A) <=> KDO2-lipid A. Reaction R05075. No gene is listed for this step.

[Reaction sequence 68 (genes listed for only part of it)]
1) L-Aspartate <=> 4-Phospho-L-aspartate. Reaction R00480 (EB233_08300), as in step 1 of reaction sequence 9.
2) 4-Phospho-L-aspartate <=> L-Aspartate 4-semialdehyde. Reaction R02291 (EB233_04795), as in step 2 of reaction sequence 9.
3) L-Aspartate 4-semialdehyde <=> L-Homoserine. Reaction R01773 (EB233_18235), as in step 3 of reaction sequence 18. Alternatively: Reaction R01775 (EB233_18235), as in step 3 of reaction sequence 18.
4) L-Homoserine <=> O-Succinyl-L-homoserine. Succinyl-CoA + L-Homoserine <=> CoA + O-Succinyl-L-homoserine (R01777, EC 2.3.1.46). Catalysed by homoserine O-acetyltransferase/O-succinyltransferase: EB233_07900.
5) O-Succinyl-L-homoserine <=> L-Cystathionine. Reaction R03260. No gene is listed for this step.
6) From the product of step 3: L-Homoserine <=> O-Phospho-L-homoserine. Reaction R01771 (EB233_25025), as in step 4 of reaction sequence 18.
7) O-Phospho-L-homoserine <=> L-Cystathionine. Reaction R13363. No gene is listed for this step.
8) L-Cystathionine <=> L-Homocysteine. L-Cystathionine + H2O <=> L-Homocysteine + Ammonia + Pyruvate (R01286, EC 4.4.1.13). Catalysed by cysteine-S-conjugate beta-lyase: EB233_23240.
9) L-Homocysteine <=> L-Methionine. 5-Methyltetrahydrofolate + L-Homocysteine <=> Tetrahydrofolate + L-Methionine (R00946, EC 2.1.1.13). Catalysed by 5-methyltetrahydrofolate--homocysteine methyltransferase: EB233_17305, bmt (EB233_17395). Alternatively: 5-Methyltetrahydropteroyltri-L-glutamate + L-Homocysteine <=> Tetrahydropteroyltri-L-glutamate + L-Methionine (R04405, EC 2.1.1.14). Catalysed by 5-methyltetrahydropteroyltriglutamate--homocysteine methyltransferase: EB233_29940.

[Reaction sequence 69 (genes listed for only part of it)]
1) Cob(II)yrinate a,c diamide <=> Adenosyl cobyrinate a,c diamide. 2 ATP + 2 Cob(II)yrinate a,c diamide + [Reduced NADPH---hemoprotein reductase] <=> 2 Triphosphate + 2 Adenosyl cobyrinate a,c diamide + [Oxidized NADPH---hemoprotein reductase] (R12184, EC 2.5.1.17). Catalysed by cob(I)alamin adenosyltransferase: EB233_08130; cob(I)alamin adenosyltransferase: cobO (EB233_17030).
2) Adenosyl cobyrinate a,c diamide <=> Adenosyl cobyrinate hexaamide. Adenosyl cobyrinate a,c diamide + 4 L-Glutamine + 4 ATP + 4 H2O <=> Adenosyl cobyrinate hexaamide + 4 L-Glutamate + 4 Orthophosphate + 4 ADP (R05225, EC 6.3.5.10). Catalysed by adenosylcobyric acid synthase: EB233_17485.
3) Adenosyl cobyrinate hexaamide <=> Adenosyl cobinamide. ATP + Adenosyl cobyrinate hexaamide + (R)-1-Aminopropan-2-ol <=> ADP + Orthophosphate + Adenosyl cobinamide (R07302, EC 6.3.1.10). Catalysed by cobalamin biosynthesis protein CobC: EB233_17040; adenosylcobinamide-phosphate synthase: cobD (EB233_17035).
4) Adenosyl cobinamide <=> Adenosyl cobinamide phosphate. Adenosyl cobinamide + ATP <=> Adenosyl cobinamide phosphate + ADP (R05221, EC 2.7.1.156). Catalysed by adenosylcobinamide kinase / adenosylcobinamide-phosphate guanylyltransferase: EB233_17025. Alternatively: Adenosyl cobinamide + GTP <=> Adenosyl cobinamide phosphate + GDP (R06558, EC 2.7.1.156). Catalysed by adenosylcobinamide kinase / adenosylcobinamide-phosphate guanylyltransferase: EB233_17025.
  Alternative to steps 3-4: Adenosyl cobyrinate hexaamide <=> Adenosyl cobinamide phosphate. Adenosyl cobyrinate hexaamide + D-1-Aminopropan-2-ol O-phosphate + ATP <=> Adenosyl cobinamide phosphate + ADP + Orthophosphate (R06529, EC 6.3.1.10). Catalysed by cobalamin biosynthesis protein CobC: EB233_17040; adenosylcobinamide-phosphate synthase: cobD.
5) Adenosyl cobinamide phosphate <=> Adenosine-GDP-cobinamide. Adenosyl cobinamide phosphate + GTP <=> Adenosine-GDP-cobinamide + Diphosphate (R05222, EC 2.7.7.62). Catalysed by adenosylcobinamide kinase / adenosylcobinamide-phosphate guanylyltransferase: EB233_17025.
6) New starting compound: Dimethylbenzimidazole <=> N1-(5-Phospho-alpha-D-ribosyl)-5,6-dimethylbenzimidazole. Nicotinate D-ribonucleotide + Dimethylbenzimidazole <=> Nicotinate + N1-(5-Phospho-alpha-D-ribosyl)-5,6-dimethylbenzimidazole + H+ (R04148, EC 2.4.2.21). Catalysed by nicotinate-nucleotide--dimethylbenzimidazole phosphoribosyltransferase: cobT (EB233_16730), EB233_19645.
7) N1-(5-Phospho-alpha-D-ribosyl)-5,6-dimethylbenzimidazole <=> alpha-Ribazole. Reaction R04594. No gene is listed for this step.
8) Adenosine-GDP-cobinamide + alpha-Ribazole <=> Cobamide coenzyme. Cobamide coenzyme + GMP <=> Adenosine-GDP-cobinamide + alpha-Ribazole (R05223, EC 2.7.8.26). Catalysed by adenosylcobinamide-GDP ribazoletransferase: cobS (EB233_16735).

[Reaction sequence 70 (genes listed for only part of it)]
1) D-Ribulose 1,5-bisphosphate <=> 2-Phosphoglycolate + 3-Phospho-D-glycerate. Reaction R03140. No gene is listed for this step.
2) 2-Phosphoglycolate <=> Glycolate. 2-Phosphoglycolate + H2O <=> Glycolate + Orthophosphate (R01334, EC 3.1.3.18). Catalysed by phosphoglycolate phosphatase: EB233_00720, EB233_19800.
3) Glycolate + Oxygen <=> Glyoxylate + Hydrogen peroxide (R00475, EC 1.1.3.15). Catalysed by glycolate dehydrogenase FAD-linked subunit: EB233_27920; glycolate dehydrogenase FAD-binding subunit: glcE (EB233_27915); glycolate dehydrogenase iron-sulfur subunit: EB233_27910.
4) Hydrogen peroxide => Oxygen. 2 Hydrogen peroxide <=> Oxygen + 2 H2O (R00009, EC 1.11.1.6). Catalysed by catalase: EB233_13800.
5) From the product of step 3: Glyoxylate + L-Glutamate <=> 2-Oxoglutarate + Glycine. Glycine + 2-Oxoglutarate <=> Glyoxylate + L-Glutamate (R00372, EC 2.6.1.44). Catalysed by alanine-glyoxylate transaminase / serine-glyoxylate transaminase / serine-pyruvate transaminase: EB233_16975.
  Alternative to step 5: Glyoxylate <=> Glycine. L-Alanine + Glyoxylate <=> Pyruvate + Glycine (R00369, EC 2.6.1.44). Catalysed by alanine-glyoxylate transaminase / serine-glyoxylate transaminase / serine-pyruvate transaminase: EB233_16975.
6) Glycine <=> L-Serine. Reaction R00945 (EB233_22055, EB233_29980), as in step 4 of reaction sequence 19.
7) L-Serine + Glyoxylate <=> Hydroxypyruvate + Glycine (R00588, EC 2.6.1.45). Catalysed by alanine-glyoxylate transaminase / serine-glyoxylate transaminase / serine-pyruvate transaminase: EB233_16975.
8) Hydroxypyruvate <=> D-Glycerate. D-Glycerate + NAD+ <=> Hydroxypyruvate + NADH + H+ (R01388, EC 1.1.1.26, 1.1.1.81). Catalysed by glyoxylate reductase: EB233_00030; glyoxylate/hydroxypyruvate reductase: EB233_00355, EB233_22410, EB233_27410. Alternatively: D-Glycerate + NADP+ <=> Hydroxypyruvate + NADPH + H+ (R01392, EC 1.1.1.79, 1.1.1.81). Catalysed by glyoxylate/hydroxypyruvate reductase: EB233_00355, EB233_22410, EB233_27410.
9) D-Glycerate <=> 3-Phospho-D-glycerate. Reaction R01514. No gene is listed for this step.
10) From the product of step 7: Glycine <=> Ammonia. Reaction R01221 (gcvP, lpdA, EB233_05150, EB233_03525, EB233_07390, gcvT, EB233_25690, EB233_25765, gcvH), as in step 4 of reaction sequence 35.

[Reaction sequence 71 (genes listed for only part of it)]
1) GTP <=> 2,5-Diamino-6-(5-phospho-D-ribosylamino)pyrimidin-4(3H)-one. GTP + 4 H2O <=> Formate + 2,5-Diamino-6-(5-phospho-D-ribosylamino)pyrimidin-4(3H)-one + 2 Orthophosphate (R00425, EC 3.5.4.25). Catalysed by 3,4-dihydroxy 2-butanone 4-phosphate synthase / GTP cyclohydrolase II: ribB (EB233_25180).
2) 2,5-Diamino-6-(5-phospho-D-ribosylamino)pyrimidin-4(3H)-one <=> 5-Amino-6-(5'-phosphoribosylamino)uracil. 2,5-Diamino-6-(5-phospho-D-ribosylamino)pyrimidin-4(3H)-one + H2O <=> 5-Amino-6-(5'-phosphoribosylamino)uracil + Ammonia (R03459, EC 3.5.4.26). Catalysed by diaminohydroxyphosphoribosylaminopyrimidine deaminase / 5-amino-6-(5-phosphoribosylamino)uracil reductase: ribD (EB233_22035).
3) 5-Amino-6-(5'-phosphoribosylamino)uracil <=> 5-Amino-6-(5'-phospho-D-ribitylamino)uracil. 5-Amino-6-(5'-phospho-D-ribitylamino)uracil + NADP+ <=> 5-Amino-6-(5'-phosphoribosylamino)uracil + NADPH + H+ (R03458, EC 1.1.1.193). Catalysed by diaminohydroxyphosphoribosylaminopyrimidine deaminase / 5-amino-6-(5-phosphoribosylamino)uracil reductase: ribD.
4) 5-Amino-6-(5'-phospho-D-ribitylamino)uracil <=> 5-Amino-6-(1-D-ribitylamino)uracil. Reaction R07280. No gene is listed for this step.
5) New starting compound: D-Ribulose 5-phosphate <=> L-3,4-Dihydroxybutan-2-one 4-phosphate. D-Ribulose 5-phosphate <=> L-3,4-Dihydroxybutan-2-one 4-phosphate + Formate (R07281, EC 4.1.99.12). Catalysed by 3,4-dihydroxy 2-butanone 4-phosphate synthase / GTP cyclohydrolase II: ribB.
6) 5-Amino-6-(1-D-ribitylamino)uracil + L-3,4-Dihydroxybutan-2-one 4-phosphate <=> 6,7-Dimethyl-8-(D-ribityl)lumazine. 5-Amino-6-(1-D-ribitylamino)uracil + L-3,4-Dihydroxybutan-2-one 4-phosphate <=> 6,7-Dimethyl-8-(D-ribityl)lumazine + 2 H2O + Orthophosphate (R04457, EC 2.5.1.78). Catalysed by 6,7-dimethyl-8-ribityllumazine synthase: EB233_22025, EB233_25845.
7) 6,7-Dimethyl-8-(D-ribityl)lumazine <=> Riboflavin. 2 6,7-Dimethyl-8-(D-ribityl)lumazine <=> Riboflavin + 5-Amino-6-(1-D-ribitylamino)uracil (R00066, EC 2.5.1.9). Catalysed by riboflavin synthase: EB233_22030.
8) Riboflavin <=> FMN. ATP + Riboflavin <=> ADP + FMN (R00549, EC 2.7.1.26). Catalysed by riboflavin kinase / FMN adenylyltransferase: EB233_22880.
9) FMN <=> FAD. ATP + FMN <=> Diphosphate + FAD (R00161, EC 2.7.7.2). Catalysed by riboflavin kinase / FMN adenylyltransferase: EB233_22880.

[Reaction sequence 72 (genes listed for only part of it)]
1) Glycine <=> L-Serine. Reaction R00945 (EB233_22055, EB233_29980), as in step 4 of reaction sequence 19.
2) L-Serine <=> Hydroxypyruvate. Reaction R00588 (EB233_16975), as in step 7 of reaction sequence 70.
3) Hydroxypyruvate <=> D-Glycerate. Reaction R01388 (EB233_00030, EB233_00355, EB233_22410, EB233_27410), as in step 8 of reaction sequence 70.
4) D-Glycerate <=> 2-Phospho-D-glycerate. D-Glycerate + ATP <=> 2-Phospho-D-glycerate + ADP (R08572, EC 2.7.1.165). Catalysed by glycerate 2-kinase: EB233_01815.
5) 2-Phospho-D-glycerate <=> Phosphoenolpyruvate. Reaction R00658 (EB233_20125), as in step 9 of reaction sequence 6.
6) Phosphoenolpyruvate <=> Oxaloacetate. Reaction R00345. No gene is listed for this step.
7) Oxaloacetate <=> (S)-Malate. Reaction R00342 (mdh), as in step 10 of reaction sequence 3.
8) (S)-Malate <=> L-Malyl-CoA. ATP + (S)-Malate + CoA <=> ADP + Orthophosphate + L-Malyl-CoA (R01256, EC 6.2.1.9). Catalysed by malate-CoA ligase subunit alpha: sucD (EB233_16960); malate-CoA ligase subunit beta: EB233_16965.
9) L-Malyl-CoA <=> Glyoxylate. Reaction R00473 (EB233_16970), as in step 5 of reaction sequence 13.
10) Glyoxylate <=> Glycine. Reaction R00588 (EB233_16975), as in step 7 of reaction sequence 70.

[Reaction sequence 73]
1) ADP <=> dADP. dADP + Thioredoxin disulfide + H2O <=> Thioredoxin + ADP (R02017, EC 1.17.4.1). Catalysed by ribonucleoside-diphosphate reductase alpha chain: EB233_21105.
2) dADP <=> dATP. ATP + dADP <=> ADP + dATP (R01137, EC 2.7.4.6). Catalysed by nucleoside-diphosphate kinase: EB233_23525.
3) New starting compound: GDP <=> dGDP. dGDP + Thioredoxin disulfide + H2O <=> GDP + Thioredoxin (R02019, EC 1.17.4.1). Catalysed by ribonucleoside-diphosphate reductase alpha chain: EB233_21105.
4) dGDP <=> dGTP. ATP + dGDP <=> ADP + dGTP (R01857, EC 2.7.4.6). Catalysed by nucleoside-diphosphate kinase: EB233_23525.
5) New starting compound: CDP <=> dCDP. dCDP + Thioredoxin disulfide + H2O <=> Thioredoxin + CDP (R02024, EC 1.17.4.1). Catalysed by ribonucleoside-diphosphate reductase alpha chain: EB233_21105.
6) dCDP <=> dCTP. ATP + dCDP <=> ADP + dCTP (R02326, EC 2.7.4.6). Catalysed by nucleoside-diphosphate kinase: EB233_23525.
7) New starting compound: UDP <=> dUDP. dUDP + Thioredoxin disulfide + H2O <=> Thioredoxin + UDP (R02018, EC 1.17.4.1). Catalysed by ribonucleoside-diphosphate reductase alpha chain: EB233_21105.
8) dUDP <=> dUTP. ATP + dUDP <=> ADP + dUTP (R02331, EC 2.7.4.6). Catalysed by nucleoside-diphosphate kinase: EB233_23525.

[Reaction sequence 74 (genes listed for only part of it)]
1) Acetyl-CoA <=> Acetoacetyl-CoA. Reaction R00238 (EB233_06735, EB233_24565, EB233_32025), as in step 28 of reaction sequence 62.
2) Acetoacetyl-CoA <=> (R)-3-Hydroxybutanoyl-CoA. (R)-3-Hydroxybutanoyl-CoA + NADP+ <=> Acetoacetyl-CoA + NADPH + H+ (R01977, EC 1.1.1.36). Catalysed by acetoacetyl-CoA reductase: phbB (EB233_06730).
3) (R)-3-Hydroxybutanoyl-CoA <=> Crotonoyl-CoA. Reaction R03027. No gene is listed for this step.
4) Crotonoyl-CoA <=> (2S)-Ethylmalonyl-CoA. Reaction R09291. No gene is listed for this step.
5) (2S)-Ethylmalonyl-CoA <=> (2R)-Ethylmalonyl-CoA (R09979, EC 5.1.99.1). Catalysed by methylmalonyl-CoA/ethylmalonyl-CoA epimerase: mce.
6) (2R)-Ethylmalonyl-CoA <=> (2S)-Methylsuccinyl-CoA. Reaction R09292. No gene is listed for this step.
7) (2S)-Methylsuccinyl-CoA <=> 2-Methylfumaryl-CoA. Reaction R09293. No gene is listed for this step.
8) 2-Methylfumaryl-CoA <=> L-erythro-3-Methylmalyl-CoA. Reaction R05076. No gene is listed for this step.
9) L-erythro-3-Methylmalyl-CoA <=> Propanoyl-CoA + Glyoxylate. Propanoyl-CoA + Glyoxylate <=> L-erythro-3-Methylmalyl-CoA (R00934, EC 4.1.3.24). Catalysed by malyl-CoA/(S)-citramalyl-CoA lyase: EB233_16970.
10) Glyoxylate <=> L-Malyl-CoA. Reaction R00473 (EB233_16970), as in step 5 of reaction sequence 13.
11) L-Malyl-CoA <=> (S)-Malate. Reaction R10612. No gene is listed for this step.
12) From the product of step 9: Propanoyl-CoA <=> (S)-Methylmalonyl-CoA. Reaction R01859 (EB233_18465, EB233_20250), as in step 1 of reaction sequence 44.
13) (S)-Methylmalonyl-CoA <=> (R)-Methylmalonyl-CoA. Reaction R02765 (mce), as in step 2 of reaction sequence 44.
14) (R)-Methylmalonyl-CoA <=> Succinyl-CoA. Reaction R00833 (EB233_24530, EB233_24535), as in step 3 of reaction sequence 44.

[Reaction sequence 75 (genes listed for only part of it)]
1) D-Glyceraldehyde 3-phosphate + Pyruvate <=> 1-Deoxy-D-xylulose 5-phosphate. Pyruvate + D-Glyceraldehyde 3-phosphate <=> 1-Deoxy-D-xylulose 5-phosphate + CO2 (R05636, EC 2.2.1.7). Catalysed by 1-deoxy-D-xylulose-5-phosphate synthase: EB233_25135.
2) 1-Deoxy-D-xylulose 5-phosphate <=> 2-C-Methyl-D-erythritol 4-phosphate. Reaction R05688. No gene is listed for this step.
3) 2-C-Methyl-D-erythritol 4-phosphate <=> 4-(Cytidine 5'-diphospho)-2-C-methyl-D-erythritol. 2-C-Methyl-D-erythritol 4-phosphate + CTP <=> 4-(Cytidine 5'-diphospho)-2-C-methyl-D-erythritol + Diphosphate (R05633, EC 2.7.7.60). Catalysed by 2-C-methyl-D-erythritol 4-phosphate cytidylyltransferase / 2-C-methyl-D-erythritol 2,4-cyclodiphosphate synthase: EB233_20070.
4) 4-(Cytidine 5'-diphospho)-2-C-methyl-D-erythritol <=> 2-Phospho-4-(cytidine 5'-diphospho)-2-C-methyl-D-erythritol. 4-(Cytidine 5'-diphospho)-2-C-methyl-D-erythritol + ATP <=> 2-Phospho-4-(cytidine 5'-diphospho)-2-C-methyl-D-erythritol + ADP (R05634, EC 2.7.1.148). Catalysed by 4-diphosphocytidyl-2-C-methyl-D-erythritol kinase: EB233_25355.
5) 2-Phospho-4-(cytidine 5'-diphospho)-2-C-methyl-D-erythritol <=> 2-C-Methyl-D-erythritol 2,4-cyclodiphosphate. 2-Phospho-4-(cytidine 5'-diphospho)-2-C-methyl-D-erythritol <=> 2-C-Methyl-D-erythritol 2,4-cyclodiphosphate + CMP (R05637, EC 4.6.1.12). Catalysed by 2-C-methyl-D-erythritol 4-phosphate cytidylyltransferase / 2-C-methyl-D-erythritol 2,4-cyclodiphosphate synthase: EB233_20070.
6) 2-C-Methyl-D-erythritol 2,4-cyclodiphosphate <=> 1-Hydroxy-2-methyl-2-butenyl 4-diphosphate. 2-C-Methyl-D-erythritol 2,4-cyclodiphosphate + 2 Reduced ferredoxin <=> 1-Hydroxy-2-methyl-2-butenyl 4-diphosphate + H2O + 2 Oxidized ferredoxin (R08689, EC 1.17.7.1). Catalysed by (E)-4-hydroxy-3-methylbut-2-enyl-diphosphate synthase: EB233_06920. Alternatively: 1-Hydroxy-2-methyl-2-butenyl 4-diphosphate + H2O + Oxidized flavodoxin <=> 2-C-Methyl-D-erythritol 2,4-cyclodiphosphate + Reduced flavodoxin (R10859, EC 1.17.7.3). Catalysed by (E)-4-hydroxy-3-methylbut-2-enyl-diphosphate synthase: EB233_06920.
7) 1-Hydroxy-2-methyl-2-butenyl 4-diphosphate <=> Isopentenyl diphosphate. 1-Hydroxy-2-methyl-2-butenyl 4-diphosphate + 2 Reduced ferredoxin + 2 H+ <=> Isopentenyl diphosphate + 2 Oxidized ferredoxin + H2O (R05884, EC 1.17.7.4). Catalysed by 4-hydroxy-3-methylbut-2-en-1-yl diphosphate reductase: ispH (EB233_25030).
8) Isopentenyl diphosphate <=> Dimethylallyl diphosphate (R01123, EC 5.3.3.2). Catalysed by isopentenyl-diphosphate Delta-isomerase: EB233_29415.

[Reaction sequence 76 (genes listed for only part of it)]
1) Malonyl-[acyl-carrier protein] <=> Malonyl-[acp] methyl ester. Reaction R09543. No gene is listed for this step.
2) Malonyl-[acp] methyl ester <=> 3-Ketoglutaryl-[acp] methyl ester. Malonyl-[acp] methyl ester + Malonyl-[acyl-carrier protein] <=> 3-Ketoglutaryl-[acp] methyl ester + CO2 + Acyl-carrier protein (R10115, EC 2.3.1.179, 2.3.1.41). Catalysed by 3-oxoacyl-[acyl-carrier-protein] synthase I: EB233_00055, EB233_27200; 3-oxoacyl-[acyl-carrier-protein] synthase II: EB233_17555, EB233_17560, fabF.
3) 3-Ketoglutaryl-[acp] methyl ester <=> 3-Hydroxyglutaryl-[acp] methyl ester. 3-Ketoglutaryl-[acp] methyl ester + NADPH + H+ <=> 3-Hydroxyglutaryl-[acp] methyl ester + NADP+ (R10116, EC 1.1.1.100). Catalysed by 3-oxoacyl-[acyl-carrier protein] reductase: EB233_02745, EB233_03425, EB233_11305, EB233_12480, EB233_18715, EB233_20960, EB233_21650, fabG, EB233_28670.
4) 3-Hydroxyglutaryl-[acp] methyl ester <=> Enoylglutaryl-[acp] methyl ester. 3-Hydroxyglutaryl-[acp] methyl ester <=> Enoylglutaryl-[acp] methyl ester + H2O (R10117, EC 4.2.1.59). Catalysed by 3-hydroxyacyl-[acyl-carrier-protein] dehydratase: fabZ.
5) Enoylglutaryl-[acp] methyl ester <=> Glutaryl-[acp] methyl ester. Enoylglutaryl-[acp] methyl ester + NADPH + H+ <=> Glutaryl-[acp] methyl ester + NADP+ (R10118, EC 1.3.1.10). Catalysed by enoyl-[acyl-carrier protein] reductase I: fabI.
6) Glutaryl-[acp] methyl ester <=> 3-Ketopimeloyl-[acp] methyl ester. Glutaryl-[acp] methyl ester + Malonyl-[acyl-carrier protein] <=> 3-Ketopimeloyl-[acp] methyl ester + CO2 + Acyl-carrier protein (R10119, EC 2.3.1.179, 2.3.1.41). Catalysed by 3-oxoacyl-[acyl-carrier-protein] synthase I: EB233_00055, EB233_27200; 3-oxoacyl-[acyl-carrier-protein] synthase II: EB233_17555, EB233_17560, fabF.
7) 3-Ketopimeloyl-[acp] methyl ester <=> 3-Hydroxypimeloyl-[acp] methyl ester. 3-Ketopimeloyl-[acp] methyl ester + NADPH + H+ <=> 3-Hydroxypimeloyl-[acp] methyl ester + NADP+ (R10120, EC 1.1.1.100). Catalysed by 3-oxoacyl-[acyl-carrier protein] reductase: EB233_02745, EB233_03425, EB233_11305, EB233_12480, EB233_18715, EB233_20960, EB233_21650, fabG, EB233_28670.
8) 3-Hydroxypimeloyl-[acp] methyl ester <=> Enoylpimeloyl-[acp] methyl ester. 3-Hydroxypimeloyl-[acp] methyl ester <=> Enoylpimeloyl-[acp] methyl ester + H2O (R10121, EC 4.2.1.59). Catalysed by 3-hydroxyacyl-[acyl-carrier-protein] dehydratase: fabZ.
9) Enoylpimeloyl-[acp] methyl ester <=> Pimeloyl-[acyl-carrier protein] methyl ester. Enoylpimeloyl-[acp] methyl ester + NADPH + H+ <=> Pimeloyl-[acyl-carrier protein] methyl ester + NADP+ (R10122, EC 1.3.1.10). Catalysed by enoyl-[acyl-carrier protein] reductase I: fabI.
10) Pimeloyl-[acyl-carrier protein] methyl ester <=> Pimeloyl-[acyl-carrier protein]. Reaction R09725. No gene is listed for this step.

[Reaction sequence 77 (genes listed for only part of it)]
1) L-Leucine <=> 4-Methyl-2-oxopentanoate. L-Leucine + 2-Oxoglutarate <=> 4-Methyl-2-oxopentanoate + L-Glutamate (R01090, EC 2.6.1.42). Catalysed by branched-chain amino acid aminotransferase: EB233_11765, EB233_24510.
2) 4-Methyl-2-oxopentanoate + Enzyme N6-(lipoyl)lysine => [Dihydrolipoyllysine-residue (2-methylpropanoyl)transferase] S-(3-methylbutanoyl)dihydrolipoyllysine. 4-Methyl-2-oxopentanoate + Thiamin diphosphate <=> 3-Methyl-1-hydroxybutyl-ThPP + CO2 (R07601, EC 1.2.4.4). Catalysed by 2-oxoisovalerate dehydrogenase E1 component subunit alpha: EB233_04435; 2-oxoisovalerate dehydrogenase E1 component subunit beta: EB233_04440; 2-oxoisovalerate dehydrogenase E1 component: EB233_02625. Then: 3-Methyl-1-hydroxybutyl-ThPP + Enzyme N6-(lipoyl)lysine <=> [Dihydrolipoyllysine-residue (2-methylpropanoyl)transferase] S-(3-methylbutanoyl)dihydrolipoyllysine + Thiamin diphosphate (R07602, EC 1.2.4.4). Catalysed by 2-oxoisovalerate dehydrogenase E1 component subunit alpha: EB233_04435; 2-oxoisovalerate dehydrogenase E1 component subunit beta: EB233_04440; 2-oxoisovalerate dehydrogenase E1 component: EB233_02625.
3) [Dihydrolipoyllysine-residue (2-methylpropanoyl)transferase] S-(3-methylbutanoyl)dihydrolipoyllysine <=> 3-Methylbutanoyl-CoA + Enzyme N6-(dihydrolipoyl)lysine. 3-Methylbutanoyl-CoA + Enzyme N6-(dihydrolipoyl)lysine <=> CoA + [Dihydrolipoyllysine-residue (2-methylpropanoyl)transferase] S-(3-methylbutanoyl)dihydrolipoyllysine (R04097, EC 2.3.1.168). Catalysed by 2-oxoisovalerate dehydrogenase E2 component (dihydrolipoyl transacylase): EB233_04445.
4) Enzyme N6-(dihydrolipoyl)lysine <=> Enzyme N6-(lipoyl)lysine. Reaction R07618 (lpdA, EB233_05150), as in step 6 of reaction sequence 3.
5) From the product of step 3: 3-Methylbutanoyl-CoA <=> 3-Methylcrotonyl-CoA. 3-Methylbutanoyl-CoA + FAD <=> 3-Methylcrotonyl-CoA + FADH2 (R04095, EC 1.3.8.4, 1.3.8.7). Catalysed by acyl-CoA dehydrogenase: EB233_00650, EB233_02325, EB233_09865; isovaleryl-CoA dehydrogenase: EB233_24175.
6) 3-Methylcrotonyl-CoA <=> 3-Methylglutaconyl-CoA. ATP + 3-Methylcrotonyl-CoA + HCO3- <=> ADP + Orthophosphate + 3-Methylglutaconyl-CoA (R04138, EC 6.4.1.4). Catalysed by 3-methylcrotonyl-CoA carboxylase alpha subunit: EB233_24190; 3-methylcrotonyl-CoA carboxylase beta subunit: EB233_24180.
7) 3-Methylglutaconyl-CoA <=> (S)-3-Hydroxy-3-methylglutaryl-CoA. Reaction R02085. No gene is listed for this step.
8) (S)-3-Hydroxy-3-methylglutaryl-CoA <=> Acetoacetate. Reaction R01360. No gene is listed for this step.

[Reaction sequence 78]
1) L-Glutamine <=> Carbamoyl phosphate. 2 ATP + L-Glutamine + HCO3- + H2O <=> 2 ADP + Orthophosphate + L-Glutamate + Carbamoyl phosphate (R00575, EC 6.3.5.5). Catalysed by carbamoyl-phosphate synthase large subunit: EB233_12260; carbamoyl-phosphate synthase small subunit: EB233_12350.
2) Carbamoyl phosphate <=> N-Carbamoyl-L-aspartate. Carbamoyl phosphate + L-Aspartate <=> Orthophosphate + N-Carbamoyl-L-aspartate (R01397, EC 2.1.3.2). Catalysed by aspartate carbamoyltransferase catalytic subunit: EB233_19180.

The pathway described above: Metabolic pathways - Mesorhizobium erdmanii
KEGG pathway merd01100
